Pathway: Nucleotide metabolism - Auxenochlorella protothecoides
KEGG pathway apro01232
Organism: Auxenochlorella protothecoides (Eukaryotes > Plants > Green algae > Trebouxiophyceae)
Projected from a reference pathway through KEGG orthologs, so not all of it need apply to this organism.
Class: Pathway map

[Deoxyribonucleotide biosynthesis, ADP/GDP/CDP/UDP => dATP/dGTP/dCTP/dUTP (module M00053, complete in this genome)]
1. ADP => dADP. dADP + Thioredoxin disulfide + H2O <=> Thioredoxin + ADP (R02017, EC 1.17.4.1). Catalysed by ribonucleoside-diphosphate reductase subunit M1: F751_4412; ribonucleoside-diphosphate reductase subunit M2: F751_3124, F751_6113.
2. dADP <=> dATP. ATP + dADP <=> ADP + dATP (R01137, EC 2.7.4.6). Catalysed by nucleoside-diphosphate kinase: F751_1060, F751_3486.
3. New starting compound: GDP => dGDP. dGDP + Thioredoxin disulfide + H2O <=> GDP + Thioredoxin (R02019, EC 1.17.4.1). Catalysed by ribonucleoside-diphosphate reductase subunit M1: F751_4412; ribonucleoside-diphosphate reductase subunit M2: F751_3124, F751_6113.
4. dGDP <=> dGTP. ATP + dGDP <=> ADP + dGTP (R01857, EC 2.7.4.6). Catalysed by nucleoside-diphosphate kinase: F751_1060, F751_3486.
5. New starting compound: CDP => dCDP. dCDP + Thioredoxin disulfide + H2O <=> Thioredoxin + CDP (R02024, EC 1.17.4.1). Catalysed by ribonucleoside-diphosphate reductase subunit M1: F751_4412; ribonucleoside-diphosphate reductase subunit M2: F751_3124, F751_6113.
6. dCDP <=> dCTP. ATP + dCDP <=> ADP + dCTP (R02326, EC 2.7.4.6). Catalysed by nucleoside-diphosphate kinase: F751_1060, F751_3486.
7. New starting compound: UDP <=> dUDP. dUDP + Thioredoxin disulfide + H2O <=> Thioredoxin + UDP (R02018, EC 1.17.4.1). Catalysed by ribonucleoside-diphosphate reductase subunit M1: F751_4412; ribonucleoside-diphosphate reductase subunit M2: F751_3124, F751_6113.
8. dUDP <=> dUTP. ATP + dUDP <=> ADP + dUTP (R02331, EC 2.7.4.6). Catalysed by nucleoside-diphosphate kinase: F751_1060, F751_3486.

[Pyrimidine deoxyribonucleotide biosynthesis, UDP => dTTP (module M00938, complete in this genome)]
1. UDP <=> dUDP. Reaction R02018 (F751_4412, F751_3124, F751_6113), as in step 7 of module M00053.
2. dUDP <=> dUTP. Reaction R02331 (F751_1060, F751_3486), as in step 8 of module M00053.
3. dUTP => dUMP. dUTP + H2O <=> dUMP + Diphosphate (R02100, EC 3.6.1.23). Catalysed by dUTP diphosphatase: F751_4384.
4. dUMP => dTMP. dUMP + 5,10-Methylenetetrahydrofolate <=> Dihydrofolate + dTMP (R02101, EC 2.1.1.45). Catalysed by dihydrofolate reductase / thymidylate synthase: F751_2439.
5. dTMP => dTDP. ATP + dTMP <=> ADP + dTDP (R02094, EC 2.7.4.9). Catalysed by dTMP kinase: F751_4831.
6. dTDP <=> dTTP. ATP + dTDP <=> ADP + dTTP (R02093, EC 2.7.4.6). Catalysed by nucleoside-diphosphate kinase: F751_1060, F751_3486.

[Guanine ribonucleotide biosynthesis, IMP => GDP,GTP (module M00050, complete in this genome)]
1. IMP => Xanthosine 5'-phosphate. IMP + NAD+ + H2O <=> Xanthosine 5'-phosphate + NADH + H+ (R01130, EC 1.1.1.205). Catalysed by IMP dehydrogenase: F751_3279.
2. Xanthosine 5'-phosphate => GMP. ATP + Xanthosine 5'-phosphate + Ammonia <=> AMP + Diphosphate + GMP (R01230, EC 6.3.5.2). Catalysed by GMP synthase (glutamine-hydrolysing): F751_0397. Alternatively: ATP + Xanthosine 5'-phosphate + L-Glutamine + H2O <=> AMP + Diphosphate + GMP + L-Glutamate (R01231, EC 6.3.5.2). Catalysed by GMP synthase (glutamine-hydrolysing): F751_0397.
3. GMP <=> GDP. ATP + GMP <=> ADP + GDP (R00332, EC 2.7.4.8). Catalysed by guanylate kinase: F751_3394.
4. GDP <=> GTP. ATP + GDP <=> ADP + GTP (R00330, EC 2.7.4.6). Catalysed by nucleoside-diphosphate kinase: F751_1060, F751_3486.

[Pyrimidine ribonucleotide biosynthesis, UMP => UDP/UTP,CDP/CTP (module M00052, complete in this genome)]
1. UMP <=> UDP. ATP + UMP <=> ADP + UDP (R00158, EC 2.7.4.14). Catalysed by UMP-CMP kinase: F751_5655.
2. UDP <=> UTP. ATP + UDP <=> ADP + UTP (R00156, EC 2.7.4.6). Catalysed by nucleoside-diphosphate kinase: F751_1060, F751_3486.
3. UTP => CTP. ATP + UTP + Ammonia <=> ADP + Orthophosphate + CTP (R00571, EC 6.3.4.2). Catalysed by CTP synthase: F751_4070. Alternatively: ATP + UTP + L-Glutamine + H2O <=> ADP + Orthophosphate + CTP + L-Glutamate (R00573, EC 6.3.4.2). Catalysed by CTP synthase: F751_4070.
4. CTP <=> CDP. ATP + CDP <=> ADP + CTP (R00570, EC 2.7.4.6). Catalysed by nucleoside-diphosphate kinase: F751_1060, F751_3486.

[Adenine ribonucleotide degradation, AMP => Urate (module M00958, partly present)]
1. AMP => IMP. AMP + H2O <=> IMP + Ammonia (R00181, EC 3.5.4.6). Catalysed by AMP deaminase: F751_4597.
2. IMP => Inosine. IMP + H2O <=> Inosine + Orthophosphate (R01126, EC 3.1.3.5, 3.1.3.99, 3.1.3.-). Catalysed by 5'-nucleotidase: F751_5601; 5'/3'-nucleotidase: F751_6250; IMP and pyridine-specific 5'-nucleotidase: F751_2896.
3. From the substrate of step 1: AMP => Adenosine. AMP + H2O <=> Adenosine + Orthophosphate (R00183, EC 3.1.3.5). Catalysed by 5'-nucleotidase: F751_5601; 5'/3'-nucleotidase: F751_6250.
4. Adenosine => Inosine. Reaction R01560. No gene is listed for this step.
5. Inosine <=> Hypoxanthine. Reaction R01863. No gene is listed for this step.
6. Hypoxanthine => Xanthine. Hypoxanthine + NAD+ + H2O <=> Xanthine + NADH + H+ (R01768, EC 1.17.1.4). Catalysed by xanthine dehydrogenase/oxidase: F751_6411. Alternatively: Hypoxanthine + Oxygen + H2O <=> Xanthine + Hydrogen peroxide (R01769, EC 1.17.3.2). Catalysed by xanthine dehydrogenase/oxidase: F751_6411.
7. Xanthine => Urate. Xanthine + NAD+ + H2O <=> Urate + NADH + H+ (R02103, EC 1.17.1.4). Catalysed by xanthine dehydrogenase/oxidase: F751_6411. Alternatively: Xanthine + H2O + Oxygen <=> Urate + Hydrogen peroxide (R02107, EC 1.17.3.2). Catalysed by xanthine dehydrogenase/oxidase: F751_6411.

[Adenine ribonucleotide biosynthesis, IMP => ADP,ATP (module M00049, partly present)]
1. IMP => N6-(1,2-Dicarboxyethyl)-AMP. GTP + IMP + L-Aspartate <=> GDP + Orthophosphate + N6-(1,2-Dicarboxyethyl)-AMP (R01135, EC 6.3.4.4). Catalysed by adenylosuccinate synthase: F751_1169.
2. N6-(1,2-Dicarboxyethyl)-AMP => AMP. Reaction R01083. No gene is listed for this step.
3. AMP <=> ADP. ATP + AMP <=> 2 ADP (R00127, EC 2.7.4.3). Catalysed by adenylate kinase: F751_1010, F751_1710, F751_1781, F751_1986; adenylate kinase: F751_0852.
4. ADP <=> ATP. ATP + NDP <=> ADP + Nucleoside triphosphate (R00331, EC 2.7.4.6). Catalysed by nucleoside-diphosphate kinase: F751_1060, F751_3486.

[Further reactions]
- GMP => Guanosine. GMP + H2O <=> Guanosine + Orthophosphate (R01227, EC 3.1.3.5). Catalysed by 5'-nucleotidase: F751_5601; 5'/3'-nucleotidase: F751_6250.
- ADP => AMP. ADP + H2O <=> AMP + Orthophosphate (R00122, EC 3.6.1.5). Catalysed by apyrase: F751_5931.
- Adenine <=> AMP. AMP + Diphosphate <=> Adenine + 5-Phospho-alpha-D-ribose 1-diphosphate (R00190, EC 2.4.2.7). Catalysed by adenine phosphoribosyltransferase: F751_4400.
- GDP => GMP. GDP + H2O <=> GMP + Orthophosphate (R00328, EC 3.6.1.5). Catalysed by apyrase: F751_5931.
- dGMP => Deoxyguanosine. dGMP + H2O <=> Deoxyguanosine + Orthophosphate (R01968, EC 3.1.3.5, 3.1.3.89). Catalysed by 5'-nucleotidase: F751_5601; 5'/3'-nucleotidase: F751_6250; 5'-deoxynucleotidase: F751_2041.
- dGMP <=> dGDP. ATP + dGMP <=> ADP + dGDP (R02090, EC 2.7.4.8). Catalysed by guanylate kinase: F751_3394.
- CDP => CMP. CDP + H2O <=> CMP + Orthophosphate (R00514, EC 3.6.1.5). Catalysed by apyrase: F751_5931.
- Uracil => UMP. UMP + Diphosphate <=> Uracil + 5-Phospho-alpha-D-ribose 1-diphosphate (R00966, EC 2.4.2.9). Catalysed by uracil phosphoribosyltransferase: F751_6102.
- UMP => Uridine. UMP + H2O <=> Uridine + Orthophosphate (R00963, EC 3.1.3.5). Catalysed by 5'-nucleotidase: F751_5601; 5'/3'-nucleotidase: F751_6250.
- Uridine => UMP. ATP + Uridine <=> ADP + UMP (R00964, EC 2.7.1.48). Catalysed by uridine kinase: F751_0404, F751_6234, F751_6236.
- Uridine => UMP. GTP + Uridine <=> GDP + UMP (R00968, EC 2.7.1.48). Catalysed by uridine kinase: F751_0404, F751_6234, F751_6236.
- Uridine => Uracil. Uridine + H2O <=> Uracil + D-Ribose (R01080, EC 3.2.2.3). Catalysed by uridine nucleosidase: F751_2394.
- CMP => Cytidine. CMP + H2O <=> Cytidine + Orthophosphate (R00511, EC 3.1.3.5). Catalysed by 5'-nucleotidase: F751_5601; 5'/3'-nucleotidase: F751_6250.
- Cytidine => CMP. ATP + Cytidine <=> ADP + CMP (R00513, EC 2.7.1.48). Catalysed by uridine kinase: F751_0404, F751_6234, F751_6236.
- CMP <=> CDP. ATP + CMP <=> ADP + CDP (R00512, EC 2.7.4.14). Catalysed by UMP-CMP kinase: F751_5655.
- Cytidine => CMP. GTP + Cytidine <=> GDP + CMP (R00517, EC 2.7.1.48). Catalysed by uridine kinase: F751_0404, F751_6234, F751_6236.
- Cytidine => Uridine. Cytidine + H2O <=> Uridine + Ammonia (R01878, EC 3.5.4.5). Catalysed by cytidine deaminase: F751_4885.
- dCMP => dUMP. dCMP + H2O <=> dUMP + Ammonia (R01663, EC 3.5.4.12). Catalysed by dCMP deaminase: F751_3166.
- dUMP => dUDP. ATP + dUMP <=> ADP + dUDP (R02098, EC 2.7.4.9). Catalysed by dTMP kinase: F751_4831.
- dUMP => Deoxyuridine. dUMP + H2O <=> Deoxyuridine + Orthophosphate (R02102, EC 3.1.3.5, 3.1.3.89). Catalysed by 5'-nucleotidase: F751_5601; 5'/3'-nucleotidase: F751_6250; 5'-deoxynucleotidase: F751_2041.
- Deoxyuridine => dUMP. ATP + Deoxyuridine <=> ADP + dUMP (R02099, EC 2.7.1.21). Catalysed by thymidine kinase: F751_1512.
- dCMP => Deoxycytidine. dCMP + H2O <=> Deoxycytidine + Orthophosphate (R01664, EC 3.1.3.5, 3.1.3.89). Catalysed by 5'-nucleotidase: F751_5601; 5'/3'-nucleotidase: F751_6250; 5'-deoxynucleotidase: F751_2041.
- dCMP <=> dCDP. ATP + dCMP <=> ADP + dCDP (R01665, EC 2.7.4.14). Catalysed by UMP-CMP kinase: F751_5655.
- Deoxycytidine => Deoxyuridine. Deoxycytidine + H2O <=> Deoxyuridine + Ammonia (R02485, EC 3.5.4.5). Catalysed by cytidine deaminase: F751_4885.
- dTMP => Thymidine. dTMP + H2O <=> Thymidine + Orthophosphate (R01569, EC 3.1.3.5, 3.1.3.89). Catalysed by 5'-nucleotidase: F751_5601; 5'/3'-nucleotidase: F751_6250; 5'-deoxynucleotidase: F751_2041.
- Thymidine => dTMP. ATP + Thymidine <=> ADP + dTMP (R01567, EC 2.7.1.21). Catalysed by thymidine kinase: F751_1512.
- dTDP => dTMP. dTDP + H2O <=> dTMP + Orthophosphate (R02092, EC 3.6.1.5). Catalysed by apyrase: F751_5931.
- dTTP => dTDP. dTTP + H2O <=> dTDP + Orthophosphate (R02095, EC 3.6.1.5). Catalysed by apyrase: F751_5931.
- Adenosine <=> AMP. ATP + Adenosine <=> ADP + AMP (R00185, EC 2.7.1.20). Catalysed by adenosine kinase: F751_5663.
- Xanthosine 5'-phosphate => Xanthosine. Xanthosine 5'-phosphate + H2O <=> Xanthosine + Orthophosphate (R02719, EC 3.1.3.5). Catalysed by 5'-nucleotidase: F751_5601; 5'/3'-nucleotidase: F751_6250.
- ATP => ADP. ATP + H2O <=> ADP + Orthophosphate (R00086, EC 3.6.1.5). Catalysed by apyrase: F751_5931.
- GTP => GDP. GTP + H2O <=> GDP + Orthophosphate (R00335, EC 3.6.1.5). Catalysed by apyrase: F751_5931.
- UTP => UDP. UTP + H2O <=> UDP + Orthophosphate (R00159, EC 3.6.1.5). Catalysed by apyrase: F751_5931.
- CTP => CDP. CTP + H2O <=> CDP + Orthophosphate (R00569, EC 3.6.1.5). Catalysed by apyrase: F751_5931.
- XTP => Xanthosine 5'-phosphate. XTP + H2O <=> Xanthosine 5'-phosphate + Diphosphate (R02720, EC 3.6.1.66). Catalysed by XTP/dITP diphosphohydrolase: F751_2868.
- dIDP <=> dITP. ATP + dIDP <=> ADP + dITP (R03530, EC 2.7.4.6). Catalysed by nucleoside-diphosphate kinase: F751_1060, F751_3486.
- dITP => 2'-Deoxyinosine 5'-phosphate. dITP + H2O <=> 2'-Deoxyinosine 5'-phosphate + Diphosphate (R03531, EC 3.6.1.66). Catalysed by XTP/dITP diphosphohydrolase: F751_2868.
- 2'-Deoxyinosine 5'-phosphate => Deoxyinosine. 2'-Deoxyinosine 5'-phosphate + H2O <=> Deoxyinosine + Orthophosphate (R12958, EC 3.1.3.5, 3.1.3.89). Catalysed by 5'-nucleotidase: F751_5601; 5'/3'-nucleotidase: F751_6250; 5'-deoxynucleotidase: F751_2041.
- ITP => IDP. ITP + H2O <=> IDP + Orthophosphate (R00719, EC 3.6.1.5). Catalysed by apyrase: F751_5931.
- IDP <=> ITP. ATP + IDP <=> ADP + ITP (R00722, EC 2.7.4.6). Catalysed by nucleoside-diphosphate kinase: F751_1060, F751_3486.
- IDP => IMP. IDP + H2O <=> IMP + Orthophosphate (R00961, EC 3.6.1.5). Catalysed by apyrase: F751_5931.
- dAMP <=> dADP. ATP + dAMP <=> ADP + dADP (R01547, EC 2.7.4.3). Catalysed by adenylate kinase: F751_1010, F751_1710, F751_1781, F751_1986; adenylate kinase: F751_0852.
- dAMP => Deoxyadenosine. dAMP + H2O <=> Deoxyadenosine + Orthophosphate (R02088, EC 3.1.3.5, 3.1.3.89). Catalysed by 5'-nucleotidase: F751_5601; 5'/3'-nucleotidase: F751_6250; 5'-deoxynucleotidase: F751_2041.

[Modules complete in this genome]
- Guanine ribonucleotide biosynthesis, IMP => GDP,GTP (M00050)
- Pyrimidine ribonucleotide biosynthesis, UMP => UDP/UTP,CDP/CTP (M00052)
- Deoxyribonucleotide biosynthesis, ADP/GDP/CDP/UDP => dATP/dGTP/dCTP/dUTP (M00053)
- Pyrimidine deoxyribonucleotide biosynthesis, UDP => dTTP (M00938)
